A KEGG organism pathway
Organism: Actinobacillus pleuropneumoniae L20 (serotype 5b) (Prokaryotes > Bacteria > other Gammaproteobacteria > Actinobacillus) (part 2 of 6)
The steps and any description are KEGG's general ones. This genome's genes are matched to them by orthology.

Reaction sequence 9
8. Coproporphyrinogen III <=> Protoporphyrinogen IX. Coproporphyrinogen III + 2 S-Adenosyl-L-methionine <=> Protoporphyrinogen IX + 2 CO2 + 2 L-Methionine + 2 5'-Deoxyadenosine (R06895, EC 1.3.98.3). Catalysed by oxygen-independent coproporphyrinogen III oxidase: hemN (APL_0963).
9. Protoporphyrinogen IX <=> Protoporphyrin. Protoporphyrinogen IX + 3 Quinone <=> Protoporphyrin + 3 Hydroquinone (R09489, EC 1.3.5.3). Catalysed by menaquinone-dependent protoporphyrinogen oxidase: APL_1591.
10. Protoporphyrin <=> Heme. Protoporphyrin + Fe2+ <=> Heme + 2 H+ (R00310, EC 4.98.1.1). Catalysed by protoporphyrin/coproporphyrin ferrochelatase: hemH (APL_1937).

Reaction sequence 10
1. Malonyl-[acyl-carrier protein] <=> Malonyl-[acp] methyl ester. S-Adenosyl-L-methionine + Malonyl-[acyl-carrier protein] <=> S-Adenosyl-L-homocysteine + Malonyl-[acp] methyl ester (R09543, EC 2.1.1.197). Catalysed by malonyl-CoA O-methyltransferase: bioC (APL_0939).
2. Malonyl-[acp] methyl ester <=> 3-Ketoglutaryl-[acp] methyl ester. Malonyl-[acp] methyl ester + Malonyl-[acyl-carrier protein] <=> 3-Ketoglutaryl-[acp] methyl ester + CO2 + Acyl-carrier protein (R10115, EC 2.3.1.41). Catalysed by 3-oxoacyl-[acyl-carrier-protein] synthase I: fabB.
3. 3-Ketoglutaryl-[acp] methyl ester <=> 3-Hydroxyglutaryl-[acp] methyl ester. 3-Ketoglutaryl-[acp] methyl ester + NADPH + H+ <=> 3-Hydroxyglutaryl-[acp] methyl ester + NADP+ (R10116, EC 1.1.1.100). Catalysed by 3-oxoacyl-[acyl-carrier protein] reductase: fabG.
4. 3-Hydroxyglutaryl-[acp] methyl ester <=> Enoylglutaryl-[acp] methyl ester. 3-Hydroxyglutaryl-[acp] methyl ester <=> Enoylglutaryl-[acp] methyl ester + H2O (R10117, EC 4.2.1.59). Catalysed by 3-hydroxyacyl-[acyl-carrier-protein] dehydratase: fabZ.
5. Enoylglutaryl-[acp] methyl ester <=> Glutaryl-[acp] methyl ester. Enoylglutaryl-[acp] methyl ester + NADPH + H+ <=> Glutaryl-[acp] methyl ester + NADP+ (R10118, EC 1.3.1.10). Catalysed by enoyl-[acyl-carrier protein] reductase I: fabI.
6. Glutaryl-[acp] methyl ester <=> 3-Ketopimeloyl-[acp] methyl ester. Glutaryl-[acp] methyl ester + Malonyl-[acyl-carrier protein] <=> 3-Ketopimeloyl-[acp] methyl ester + CO2 + Acyl-carrier protein (R10119, EC 2.3.1.41). Catalysed by 3-oxoacyl-[acyl-carrier-protein] synthase I: fabB.
7. 3-Ketopimeloyl-[acp] methyl ester <=> 3-Hydroxypimeloyl-[acp] methyl ester. 3-Ketopimeloyl-[acp] methyl ester + NADPH + H+ <=> 3-Hydroxypimeloyl-[acp] methyl ester + NADP+ (R10120, EC 1.1.1.100). Catalysed by 3-oxoacyl-[acyl-carrier protein] reductase: fabG.
8. 3-Hydroxypimeloyl-[acp] methyl ester <=> Enoylpimeloyl-[acp] methyl ester. 3-Hydroxypimeloyl-[acp] methyl ester <=> Enoylpimeloyl-[acp] methyl ester + H2O (R10121, EC 4.2.1.59). Catalysed by 3-hydroxyacyl-[acyl-carrier-protein] dehydratase: fabZ.
9. Enoylpimeloyl-[acp] methyl ester <=> Pimeloyl-[acyl-carrier protein] methyl ester. Enoylpimeloyl-[acp] methyl ester + NADPH + H+ <=> Pimeloyl-[acyl-carrier protein] methyl ester + NADP+ (R10122, EC 1.3.1.10). Catalysed by enoyl-[acyl-carrier protein] reductase I: fabI.
10. Pimeloyl-[acyl-carrier protein] methyl ester <=> Pimeloyl-[acyl-carrier protein]. Pimeloyl-[acyl-carrier protein] methyl ester + H2O <=> Pimeloyl-[acyl-carrier protein] + Methanol (R09725, EC 3.1.1.85). Catalysed by pimeloyl-[acyl-carrier protein] methyl ester esterase: APL_0940.

Reaction sequence 11
1. Chorismate <=> Isochorismate (R01717, EC 5.4.4.2). Catalysed by menaquinone-specific isochorismate synthase: menF (APL_1042).
2. Isochorismate <=> 2-Succinyl-5-enolpyruvyl-6-hydroxy-3-cyclohexene-1-carboxylate. Isochorismate + 2-Oxoglutarate <=> 2-Succinyl-5-enolpyruvyl-6-hydroxy-3-cyclohexene-1-carboxylate + CO2 (R08165, EC 2.2.1.9). Catalysed by 2-succinyl-5-enolpyruvyl-6-hydroxy-3-cyclohexene-1-carboxylate synthase: menD (APL_1750).
3. 2-Succinyl-5-enolpyruvyl-6-hydroxy-3-cyclohexene-1-carboxylate <=> (1R,6R)-6-Hydroxy-2-succinylcyclohexa-2,4-diene-1-carboxylate. 2-Succinyl-5-enolpyruvyl-6-hydroxy-3-cyclohexene-1-carboxylate <=> (1R,6R)-6-Hydroxy-2-succinylcyclohexa-2,4-diene-1-carboxylate + Pyruvate (R08166, EC 4.2.99.20). Catalysed by 2-succinyl-6-hydroxy-2,4-cyclohexadiene-1-carboxylate synthase: APL_1749.
4. (1R,6R)-6-Hydroxy-2-succinylcyclohexa-2,4-diene-1-carboxylate <=> 2-Succinylbenzoate. 2-Succinylbenzoate + H2O <=> (1R,6R)-6-Hydroxy-2-succinylcyclohexa-2,4-diene-1-carboxylate (R04031, EC 4.2.1.113). Catalysed by o-succinylbenzoate synthase: menC (APL_0353).
5. 2-Succinylbenzoate <=> 2-Succinylbenzoyl-CoA. ATP + 2-Succinylbenzoate + CoA <=> AMP + Diphosphate + 2-Succinylbenzoyl-CoA (R04030, EC 6.2.1.26). Catalysed by o-succinylbenzoate---CoA ligase: menE (APL_0751).
6. 2-Succinylbenzoyl-CoA <=> 1,4-Dihydroxy-2-naphthoyl-CoA. 2-Succinylbenzoyl-CoA <=> 1,4-Dihydroxy-2-naphthoyl-CoA + H2O (R07263, EC 4.1.3.36). Catalysed by naphthoate synthase: menB (APL_1824).
7. 1,4-Dihydroxy-2-naphthoyl-CoA <=> 1,4-Dihydroxy-2-naphthoate. 1,4-Dihydroxy-2-naphthoyl-CoA + H2O <=> 1,4-Dihydroxy-2-naphthoate + CoA (R07262, EC 3.1.2.28). Catalysed by 1,4-dihydroxy-2-naphthoyl-CoA hydrolase: APL_1423.
8. 1,4-Dihydroxy-2-naphthoate + all-trans-Polyprenyl diphosphate <=> Demethylmenaquinol. all-trans-Polyprenyl diphosphate + 1,4-Dihydroxy-2-naphthoate <=> Demethylmenaquinol + Diphosphate + CO2 (R10757, EC 2.5.1.74). Catalysed by 1,4-dihydroxy-2-naphthoate polyprenyltransferase: menA (APL_1461).
9. Demethylmenaquinol <=> Menaquinol. Demethylmenaquinol + S-Adenosyl-L-methionine <=> Menaquinol + S-Adenosyl-L-homocysteine (R09736, EC 2.1.1.163). Catalysed by demethylmenaquinone methyltransferase / 2-methoxy-6-polyprenyl-1,4-benzoquinol methylase: ubiE (APL_1982).

Reaction sequence 12
1. Chorismate <=> 4-Hydroxybenzoate. 4-Hydroxybenzoate + Pyruvate <=> Chorismate (R01302, EC 4.1.3.40). Catalysed by chorismate lyase: ubiC (APL_1840).
2. 4-Hydroxybenzoate + all-trans-Polyprenyl diphosphate <=> 4-Hydroxy-3-polyprenylbenzoate. all-trans-Polyprenyl diphosphate + 4-Hydroxybenzoate <=> 4-Hydroxy-3-polyprenylbenzoate + Diphosphate (R05000, EC 2.5.1.39). Catalysed by 4-hydroxybenzoate polyprenyltransferase: ubiA (APL_0822).
3. 4-Hydroxy-3-polyprenylbenzoate <=> 2-Polyprenylphenol. 2-Polyprenylphenol + CO2 <=> 4-Hydroxy-3-polyprenylbenzoate (R04985, EC 4.1.1.98). Catalysed by 4-hydroxy-3-polyprenylbenzoate decarboxylase: ubiD (APL_1439); flavin prenyltransferase: ubiX (APL_0732).
4. 2-Polyprenylphenol <=> 2-Polyprenyl-6-hydroxyphenol. 2-Polyprenylphenol + NADPH + H+ + Oxygen <=> 2-Polyprenyl-6-hydroxyphenol + NADP+ + H2O (R08768, EC 1.14.13.240). Catalysed by 2-polyprenylphenol 6-hydroxylase: visC (APL_0333).
5. 2-Polyprenyl-6-hydroxyphenol <=> 2-Polyprenyl-6-methoxyphenol. 2-Polyprenyl-6-hydroxyphenol + S-Adenosyl-L-methionine <=> 2-Polyprenyl-6-methoxyphenol + S-Adenosyl-L-homocysteine (R08769, EC 2.1.1.222). Catalysed by 2-polyprenyl-6-hydroxyphenyl methylase / 3-demethylubiquinone-9 3-methyltransferase: ubiG (APL_0285).
6. 2-Polyprenyl-6-methoxyphenol <=> 2-Methoxy-6-all-trans-polyprenyl-1,4-benzoquinol. 2-Polyprenyl-6-methoxyphenol + Oxygen <=> 2-Methoxy-6-all-trans-polyprenyl-1,4-benzoquinol + H2O (R12658, EC 1.14.13.-). Catalysed by 2-octaprenyl-6-methoxyphenol hydroxylase: APL_0329.
7. 2-Methoxy-6-all-trans-polyprenyl-1,4-benzoquinol <=> 5-Methoxy-2-methyl-3-(all-trans-polyprenyl)benzene-1,4-diol. S-Adenosyl-L-methionine + 2-Methoxy-6-all-trans-polyprenyl-1,4-benzoquinol <=> S-Adenosyl-L-homocysteine + 5-Methoxy-2-methyl-3-(all-trans-polyprenyl)benzene-1,4-diol (R09737, EC 2.1.1.201). Catalysed by demethylmenaquinone methyltransferase / 2-methoxy-6-polyprenyl-1,4-benzoquinol methylase: ubiE.
8. 5-Methoxy-2-methyl-3-(all-trans-polyprenyl)benzene-1,4-diol <=> 3-Demethylubiquinol. 5-Methoxy-2-methyl-3-(all-trans-polyprenyl)benzene-1,4-diol + Reduced acceptor + Oxygen <=> 3-Demethylubiquinol + Acceptor + H2O (R12067, EC 1.14.99.60). Catalysed by 3-demethoxyubiquinol 3-hydroxylase: ubiF (APL_1744).
9. 3-Demethylubiquinol <=> Ubiquinol. S-Adenosyl-L-methionine + 3-Demethylubiquinol <=> S-Adenosyl-L-homocysteine + Ubiquinol (R12657, EC 2.1.1.64). Catalysed by 2-polyprenyl-6-hydroxyphenyl methylase / 3-demethylubiquinone-9 3-methyltransferase: ubiG.

Reaction sequence 13 (genes listed for only part of it)
1. L-Aspartate <=> 4-Phospho-L-aspartate. Reaction R00480 (lysC, thrA), as in step 1 of reaction sequence 8.
2. 4-Phospho-L-aspartate <=> L-Aspartate 4-semialdehyde. Reaction R02291 (asd), as in step 2 of reaction sequence 8.
3. L-Aspartate 4-semialdehyde <=> L-Homoserine. L-Homoserine + NAD+ <=> L-Aspartate 4-semialdehyde + NADH + H+ (R01773, EC 1.1.1.3). Catalysed by bifunctional aspartokinase / homoserine dehydrogenase 1: thrA. Alternatively: L-Homoserine + NADP+ <=> L-Aspartate 4-semialdehyde + NADPH + H+ (R01775, EC 1.1.1.3). Catalysed by bifunctional aspartokinase / homoserine dehydrogenase 1: thrA.
4. L-Homoserine <=> O-Succinyl-L-homoserine. Succinyl-CoA + L-Homoserine <=> CoA + O-Succinyl-L-homoserine (R01777, EC 2.3.1.46). Catalysed by homoserine O-acetyltransferase/O-succinyltransferase: metX (APL_0441).
5. O-Succinyl-L-homoserine <=> L-Cystathionine. O-Succinyl-L-homoserine + L-Cysteine <=> L-Cystathionine + Succinate (R03260, EC 2.5.1.48). Catalysed by cystathionine gamma-synthase: metB (APL_0683).
6. From the product of step 3: L-Homoserine <=> O-Phospho-L-homoserine. ATP + L-Homoserine <=> ADP + O-Phospho-L-homoserine (R01771, EC 2.7.1.39). Catalysed by homoserine kinase: thrB (APL_0249).
7. O-Phospho-L-homoserine <=> L-Cystathionine. Reaction R13363. No gene is listed for this step.
8. L-Cystathionine <=> L-Homocysteine. L-Cystathionine + H2O <=> L-Homocysteine + Ammonia + Pyruvate (R01286, EC 4.4.1.13). Catalysed by cysteine-S-conjugate beta-lyase: metC (APL_0320).
9. L-Homocysteine <=> L-Methionine. 5-Methyltetrahydropteroyltri-L-glutamate + L-Homocysteine <=> Tetrahydropteroyltri-L-glutamate + L-Methionine (R04405, EC 2.1.1.14). Catalysed by 5-methyltetrahydropteroyltriglutamate--homocysteine methyltransferase: metE (APL_1155).

Reaction sequence 14
1. ADP <=> dADP. dADP + Thioredoxin disulfide + H2O <=> Thioredoxin + ADP (R02017, EC 1.17.4.1). Catalysed by ribonucleoside-diphosphate reductase alpha chain: rnr1 (APL_0148), nrdA (APL_0992); ribonucleoside-diphosphate reductase beta chain: APL_0147, nrdB (APL_0993).
2. dADP <=> dATP. ATP + dADP <=> ADP + dATP (R01137, EC 2.7.4.6). Catalysed by nucleoside-diphosphate kinase: ndk (APL_0351).
3. New starting compound: GDP <=> dGDP. dGDP + Thioredoxin disulfide + H2O <=> GDP + Thioredoxin (R02019, EC 1.17.4.1). Catalysed by ribonucleoside-diphosphate reductase alpha chain: rnr1, nrdA; ribonucleoside-diphosphate reductase beta chain: APL_0147, nrdB.
4. dGDP <=> dGTP. ATP + dGDP <=> ADP + dGTP (R01857, EC 2.7.4.6). Catalysed by nucleoside-diphosphate kinase: ndk.
5. New starting compound: CDP <=> dCDP. dCDP + Thioredoxin disulfide + H2O <=> Thioredoxin + CDP (R02024, EC 1.17.4.1). Catalysed by ribonucleoside-diphosphate reductase alpha chain: rnr1, nrdA; ribonucleoside-diphosphate reductase beta chain: APL_0147, nrdB.
6. dCDP <=> dCTP. ATP + dCDP <=> ADP + dCTP (R02326, EC 2.7.4.6). Catalysed by nucleoside-diphosphate kinase: ndk.
7. New starting compound: UDP <=> dUDP. dUDP + Thioredoxin disulfide + H2O <=> Thioredoxin + UDP (R02018, EC 1.17.4.1). Catalysed by ribonucleoside-diphosphate reductase alpha chain: rnr1, nrdA; ribonucleoside-diphosphate reductase beta chain: APL_0147, nrdB.
8. dUDP <=> dUTP. ATP + dUDP <=> ADP + dUTP (R02331, EC 2.7.4.6). Catalysed by nucleoside-diphosphate kinase: ndk.

Reaction sequence 15
1. Oxaloacetate <=> Phosphoenolpyruvate. ATP + Oxaloacetate <=> ADP + Phosphoenolpyruvate + CO2 (R00341, EC 4.1.1.49). Catalysed by phosphoenolpyruvate carboxykinase (ATP): pckA (APL_0800).
2. Phosphoenolpyruvate <=> 2-Phospho-D-glycerate. 2-Phospho-D-glycerate <=> Phosphoenolpyruvate + H2O (R00658, EC 4.2.1.11). Catalysed by enolase 1/2/3: eno (APL_1113).
3. 2-Phospho-D-glycerate <=> 3-Phospho-D-glycerate (R01518, EC 5.4.2.11). Catalysed by 2,3-bisphosphoglycerate-dependent phosphoglycerate mutase: gpmA (APL_0832).
4. 3-Phospho-D-glycerate <=> 3-Phospho-D-glyceroyl phosphate. ATP + 3-Phospho-D-glycerate <=> ADP + 3-Phospho-D-glyceroyl phosphate (R01512, EC 2.7.2.3). Catalysed by phosphoglycerate kinase: pgk (APL_1251).
5. 3-Phospho-D-glyceroyl phosphate <=> D-Glyceraldehyde 3-phosphate. D-Glyceraldehyde 3-phosphate + Orthophosphate + NAD+ <=> 3-Phospho-D-glyceroyl phosphate + NADH + H+ (R01061, EC 1.2.1.12). Catalysed by glyceraldehyde 3-phosphate dehydrogenase (phosphorylating): gapA (APL_0434).
6. D-Glyceraldehyde 3-phosphate <=> Glycerone phosphate (R01015, EC 5.3.1.1). Catalysed by triosephosphate isomerase (TIM): tpiA (APL_1925).
7. Glycerone phosphate + D-Glyceraldehyde 3-phosphate <=> D-Fructose 1,6-bisphosphate. D-Fructose 1,6-bisphosphate <=> Glycerone phosphate + D-Glyceraldehyde 3-phosphate (R01068, EC 4.1.2.13). Catalysed by fructose-bisphosphate aldolase, class II: fba (APL_1250).
8. D-Fructose 1,6-bisphosphate <=> D-Fructose 6-phosphate. D-Fructose 1,6-bisphosphate + H2O <=> D-Fructose 6-phosphate + Orthophosphate (R00762, EC 3.1.3.11). Catalysed by fructose-1,6-bisphosphatase II: glpX (APL_0624); fructose-1,6-bisphosphatase I: fbp (APL_1450).

Reaction sequence 16
1. GTP <=> Formamidopyrimidine nucleoside triphosphate. Reaction R00428 (folE), as in step 1 of reaction sequence 2.
2. Formamidopyrimidine nucleoside triphosphate <=> 2,5-Diaminopyrimidine nucleoside triphosphate. Reaction R05046 (folE), as in step 2 of reaction sequence 2.
3. 2,5-Diaminopyrimidine nucleoside triphosphate <=> 2,5-Diamino-6-(5'-triphosphoryl-3',4'-trihydroxy-2'-oxopentyl)-amino-4-oxopyrimidine. Reaction R05048 (folE), as in step 3 of reaction sequence 2.
4. 2,5-Diamino-6-(5'-triphosphoryl-3',4'-trihydroxy-2'-oxopentyl)-amino-4-oxopyrimidine <=> 7,8-Dihydroneopterin 3'-triphosphate. Reaction R04639 (folE), as in step 4 of reaction sequence 2.
5. 7,8-Dihydroneopterin 3'-triphosphate <=> 6-Carboxy-5,6,7,8-tetrahydropterin. 7,8-Dihydroneopterin 3'-triphosphate + H2O <=> 6-Carboxy-5,6,7,8-tetrahydropterin + Acetaldehyde + Triphosphate (R09959, EC 4.1.2.50). Catalysed by 6-pyruvoyltetrahydropterin/6-carboxytetrahydropterin synthase: APL_1098.
6. 6-Carboxy-5,6,7,8-tetrahydropterin <=> 7-Carboxy-7-carbaguanine. 6-Carboxy-5,6,7,8-tetrahydropterin <=> 7-Carboxy-7-carbaguanine + Ammonia (R10002, EC 4.3.99.3). Catalysed by 7-carboxy-7-deazaguanine synthase: APL_1099.
7. 7-Carboxy-7-carbaguanine <=> 7-Cyano-7-carbaguanine. 2 ATP + Ammonia + 7-Carboxy-7-carbaguanine <=> 2 AMP + 2 Diphosphate + 7-Cyano-7-carbaguanine (R09978, EC 6.3.4.20). Catalysed by 7-cyano-7-deazaguanine synthase: queC (APL_1097).
8. 7-Cyano-7-carbaguanine <=> 7-Aminomethyl-7-carbaguanine. 7-Aminomethyl-7-carbaguanine + 2 NADP+ <=> 7-Cyano-7-carbaguanine + 2 NADPH + 2 H+ (R07605, EC 1.7.1.13). Catalysed by 7-cyano-7-deazaguanine reductase: queF (APL_0844).

Reaction sequence 17
1. Phosphoenolpyruvate + D-Erythrose 4-phosphate <=> 2-Dehydro-3-deoxy-D-arabino-heptonate 7-phosphate. Phosphoenolpyruvate + D-Erythrose 4-phosphate + H2O <=> 2-Dehydro-3-deoxy-D-arabino-heptonate 7-phosphate + Orthophosphate (R01826, EC 2.5.1.54). Catalysed by 3-deoxy-7-phosphoheptulonate synthase: aroF (APL_0185), aroG (APL_0620).
2. 2-Dehydro-3-deoxy-D-arabino-heptonate 7-phosphate <=> 3-Dehydroquinate. 2-Dehydro-3-deoxy-D-arabino-heptonate 7-phosphate <=> 3-Dehydroquinate + Orthophosphate (R03083, EC 4.2.3.4). Catalysed by 3-dehydroquinate synthase: aroB (APL_0193).
3. 3-Dehydroquinate <=> 3-Dehydroshikimate. 3-Dehydroquinate <=> 3-Dehydroshikimate + H2O (R03084, EC 4.2.1.10). Catalysed by 3-dehydroquinate dehydratase II: aroQ (APL_1862).
4. 3-Dehydroshikimate <=> Shikimate. Shikimate + NADP+ <=> 3-Dehydroshikimate + NADPH + H+ (R02413, EC 1.1.1.25). Catalysed by shikimate dehydrogenase: aroE (APL_1139).
5. Shikimate <=> Shikimate 3-phosphate. ATP + Shikimate <=> ADP + Shikimate 3-phosphate (R02412, EC 2.7.1.71). Catalysed by shikimate kinase: aroK (APL_0194).
6. Shikimate 3-phosphate <=> 5-O-(1-Carboxyvinyl)-3-phosphoshikimate. Phosphoenolpyruvate + Shikimate 3-phosphate <=> Orthophosphate + 5-O-(1-Carboxyvinyl)-3-phosphoshikimate (R03460, EC 2.5.1.19). Catalysed by 3-phosphoshikimate 1-carboxyvinyltransferase: aroA (APL_0699).
7. 5-O-(1-Carboxyvinyl)-3-phosphoshikimate <=> Chorismate. 5-O-(1-Carboxyvinyl)-3-phosphoshikimate <=> Chorismate + Orthophosphate (R01714, EC 4.2.3.5). Catalysed by chorismate synthase: aroC (APL_0748).

Reaction sequence 18
1. D-Fructose 6-phosphate <=> D-Glucosamine 6-phosphate. L-Glutamine + D-Fructose 6-phosphate <=> L-Glutamate + D-Glucosamine 6-phosphate (R00768, EC 2.6.1.16). Catalysed by glutamine---fructose-6-phosphate transaminase (isomerizing): glmS (APL_1631).
2. D-Glucosamine 6-phosphate <=> alpha-D-Glucosamine 1-phosphate. alpha-D-Glucosamine 1-phosphate <=> D-Glucosamine 6-phosphate (R02060, EC 5.4.2.10). Catalysed by phosphoglucosamine mutase: mrsA (APL_1454).
3. alpha-D-Glucosamine 1-phosphate <=> N-Acetyl-alpha-D-glucosamine 1-phosphate. Acetyl-CoA + alpha-D-Glucosamine 1-phosphate <=> CoA + N-Acetyl-alpha-D-glucosamine 1-phosphate (R05332, EC 2.3.1.157). Catalysed by bifunctional UDP-N-acetylglucosamine pyrophosphorylase / glucosamine-1-phosphate N-acetyltransferase: glmU (APL_0588).
4. N-Acetyl-alpha-D-glucosamine 1-phosphate <=> UDP-N-acetyl-alpha-D-glucosamine. UTP + N-Acetyl-alpha-D-glucosamine 1-phosphate <=> Diphosphate + UDP-N-acetyl-alpha-D-glucosamine (R00416, EC 2.7.7.23). Catalysed by bifunctional UDP-N-acetylglucosamine pyrophosphorylase / glucosamine-1-phosphate N-acetyltransferase: glmU.
5. UDP-N-acetyl-alpha-D-glucosamine <=> UDP-N-acetyl-3-(1-carboxyvinyl)-D-glucosamine. Phosphoenolpyruvate + UDP-N-acetyl-alpha-D-glucosamine <=> UDP-N-acetyl-3-(1-carboxyvinyl)-D-glucosamine + Orthophosphate (R00660, EC 2.5.1.7). Catalysed by UDP-N-acetylglucosamine 1-carboxyvinyltransferase: murA (APL_1286).
6. UDP-N-acetyl-3-(1-carboxyvinyl)-D-glucosamine <=> UDP-N-acetylmuramate. UDP-N-acetylmuramate + NAD+ <=> UDP-N-acetyl-3-(1-carboxyvinyl)-D-glucosamine + NADH + H+ (R03191, EC 1.3.1.98). Catalysed by UDP-N-acetylmuramate dehydrogenase: murB (APL_1851). Alternatively: UDP-N-acetylmuramate + NADP+ <=> UDP-N-acetyl-3-(1-carboxyvinyl)-D-glucosamine + NADPH + H+ (R03192, EC 1.3.1.98). Catalysed by UDP-N-acetylmuramate dehydrogenase: murB.

Reaction sequence 19
1. Chorismate <=> Anthranilate. Chorismate + Ammonia <=> Anthranilate + Pyruvate + H2O (R00985, EC 4.1.3.27). Catalysed by anthranilate synthase component I: trpE (APL_1163); anthranilate synthase component II: trpG (APL_1164). Alternatively: Chorismate + L-Glutamine <=> Anthranilate + Pyruvate + L-Glutamate (R00986, EC 4.1.3.27). Catalysed by anthranilate synthase component I: trpE; anthranilate synthase component II: trpG.
2. Anthranilate <=> N-(5-Phospho-D-ribosyl)anthranilate. N-(5-Phospho-D-ribosyl)anthranilate + Diphosphate <=> Anthranilate + 5-Phospho-alpha-D-ribose 1-diphosphate (R01073, EC 2.4.2.18). Catalysed by anthranilate phosphoribosyltransferase: trpD (APL_1165).
3. N-(5-Phospho-D-ribosyl)anthranilate <=> 1-(2-Carboxyphenylamino)-1-deoxy-D-ribulose 5-phosphate (R03509, EC 5.3.1.24). Catalysed by indole-3-glycerol phosphate synthase / phosphoribosylanthranilate isomerase: trpCF (APL_0859).
4. 1-(2-Carboxyphenylamino)-1-deoxy-D-ribulose 5-phosphate <=> Indoleglycerol phosphate. 1-(2-Carboxyphenylamino)-1-deoxy-D-ribulose 5-phosphate <=> Indoleglycerol phosphate + CO2 + H2O (R03508, EC 4.1.1.48). Catalysed by indole-3-glycerol phosphate synthase / phosphoribosylanthranilate isomerase: trpCF.
5. Indoleglycerol phosphate <=> L-Tryptophan. L-Serine + Indoleglycerol phosphate <=> L-Tryptophan + D-Glyceraldehyde 3-phosphate + H2O (R02722, EC 4.2.1.20). Catalysed by tryptophan synthase alpha chain: trpA (APL_0470); tryptophan synthase beta chain: trpB (APL_0469).

Reaction sequence 20
1. 2-Oxoglutarate + Enzyme N6-(lipoyl)lysine => [Dihydrolipoyllysine-residue succinyltransferase] S-succinyldihydrolipoyllysine. 2-Oxoglutarate + Thiamin diphosphate <=> 3-Carboxy-1-hydroxypropyl-ThPP + CO2 (R00621, EC 1.2.4.2). Catalysed by 2-oxoglutarate dehydrogenase E1 component: sucA (APL_0455). Then: 3-Carboxy-1-hydroxypropyl-ThPP + Enzyme N6-(lipoyl)lysine <=> [Dihydrolipoyllysine-residue succinyltransferase] S-succinyldihydrolipoyllysine + Thiamin diphosphate (R03316, EC 1.2.4.2). Catalysed by 2-oxoglutarate dehydrogenase E1 component: sucA. Alternatively: 2-Oxoglutarate + Enzyme N6-(lipoyl)lysine <=> [Dihydrolipoyllysine-residue succinyltransferase] S-succinyldihydrolipoyllysine + CO2 (R01700, EC 1.2.4.2). Catalysed by 2-oxoglutarate dehydrogenase E1 component: sucA.
2. [Dihydrolipoyllysine-residue succinyltransferase] S-succinyldihydrolipoyllysine => Succinyl-CoA + Enzyme N6-(dihydrolipoyl)lysine. Succinyl-CoA + Enzyme N6-(dihydrolipoyl)lysine <=> CoA + [Dihydrolipoyllysine-residue succinyltransferase] S-succinyldihydrolipoyllysine (R02570, EC 2.3.1.61). Catalysed by 2-oxoglutarate dehydrogenase E2 component (dihydrolipoamide succinyltransferase): sucB (APL_0454).
3. Enzyme N6-(dihydrolipoyl)lysine <=> Enzyme N6-(lipoyl)lysine. Enzyme N6-(dihydrolipoyl)lysine + NAD+ <=> Enzyme N6-(lipoyl)lysine + NADH + H+ (R07618, EC 1.8.1.4). Catalysed by dihydrolipoyl dehydrogenase: lpdA (APL_0771).
4. Succinyl-CoA <=> Succinate. ATP + Succinate + CoA <=> ADP + Orthophosphate + Succinyl-CoA (R00405, EC 6.2.1.5). Catalysed by succinyl-CoA synthetase alpha subunit: sucD (APL_0451); succinyl-CoA synthetase beta subunit: sucC (APL_0452).
5. Succinate <=> Fumarate. Quinone + Succinate <=> Hydroquinone + Fumarate (R02164, EC 1.3.5.1). Catalysed by succinate dehydrogenase flavoprotein subunit: frdA (APL_1529); succinate dehydrogenase iron-sulfur subunit: frdB (APL_1528); succinate dehydrogenase subunit C: frdC (APL_1527); succinate dehydrogenase subunit D: frdD (APL_1526).
6. Fumarate <=> (S)-Malate. (S)-Malate <=> Fumarate + H2O (R01082, EC 4.2.1.2). Catalysed by fumarate hydratase, class II: fumC (APL_1757).
7. (S)-Malate <=> Oxaloacetate. (S)-Malate + NAD+ <=> Oxaloacetate + NADH + H+ (R00342, EC 1.1.1.37). Catalysed by malate dehydrogenase: mdh (APL_1296). Alternatively: (S)-Malate + Quinone <=> Oxaloacetate + Hydroquinone (R00361, EC 1.1.5.4). Catalysed by malate dehydrogenase (quinone): mqo (APL_1414).

Reaction sequence 21
1. UDP <=> dUDP. Reaction R02018 (rnr1, nrdA, APL_0147, nrdB), as in step 7 of reaction sequence 14.
2. dUDP <=> dUTP. Reaction R02331 (ndk), as in step 8 of reaction sequence 14.
3. dUTP <=> dUMP. dUTP + H2O <=> dUMP + Diphosphate (R02100, EC 3.6.1.23). Catalysed by dUTP diphosphatase: dut (APL_1968).
4. dUMP <=> dTMP. dUMP + 5,10-Methylenetetrahydrofolate <=> Dihydrofolate + dTMP (R02101, EC 2.1.1.45). Catalysed by thymidylate synthase: thyA (APL_0115).
5. dTMP <=> dTDP. ATP + dTMP <=> ADP + dTDP (R02094, EC 2.7.4.9). Catalysed by dTMP kinase: tmk (APL_1817).
6. dTDP <=> dTTP. ATP + dTDP <=> ADP + dTTP (R02093, EC 2.7.4.6). Catalysed by nucleoside-diphosphate kinase: ndk.

Reaction sequence 22
1. L-Glutamate <=> N-Acetyl-L-glutamate. Acetyl-CoA + L-Glutamate <=> CoA + N-Acetyl-L-glutamate (R00259, EC 2.3.1.1). Catalysed by amino-acid N-acetyltransferase: argA (APL_0698).
2. N-Acetyl-L-glutamate <=> N-Acetyl-L-glutamate 5-phosphate. ATP + N-Acetyl-L-glutamate <=> ADP + N-Acetyl-L-glutamate 5-phosphate (R02649, EC 2.7.2.8). Catalysed by acetylglutamate kinase: argB (APL_0243).
3. N-Acetyl-L-glutamate 5-phosphate <=> N-Acetyl-L-glutamate 5-semialdehyde. N-Acetyl-L-glutamate 5-semialdehyde + Orthophosphate + NADP+ <=> N-Acetyl-L-glutamate 5-phosphate + NADPH + H+ (R03443, EC 1.2.1.38). Catalysed by N-acetyl-gamma-glutamyl-phosphate reductase: argC (APL_0242).
4. N-Acetyl-L-glutamate 5-semialdehyde <=> N-Acetylornithine. N-Acetylornithine + 2-Oxoglutarate <=> N-Acetyl-L-glutamate 5-semialdehyde + L-Glutamate (R02283, EC 2.6.1.11). Catalysed by acetylornithine/N-succinyldiaminopimelate aminotransferase: argD.
5. N-Acetylornithine <=> L-Ornithine. N-Acetylornithine + H2O <=> Acetate + L-Ornithine (R00669, EC 3.5.1.16). Catalysed by acetylornithine deacetylase: argE (APL_1085).

Reaction sequence 23
1. IMP <=> Xanthosine 5'-phosphate. IMP + NAD+ + H2O <=> Xanthosine 5'-phosphate + NADH + H+ (R01130, EC 1.1.1.205). Catalysed by IMP dehydrogenase: guaB (APL_0593).
2. Xanthosine 5'-phosphate <=> GMP. ATP + Xanthosine 5'-phosphate + Ammonia <=> AMP + Diphosphate + GMP (R01230, EC 6.3.5.2). Catalysed by GMP synthase (glutamine-hydrolysing): guaA (APL_0592). Alternatively: ATP + Xanthosine 5'-phosphate + L-Glutamine + H2O <=> AMP + Diphosphate + GMP + L-Glutamate (R01231, EC 6.3.5.2). Catalysed by GMP synthase (glutamine-hydrolysing): guaA.
3. GMP <=> GDP. ATP + GMP <=> ADP + GDP (R00332, EC 2.7.4.8). Catalysed by guanylate kinase: gmk (APL_0256).
4. GDP <=> GTP. ATP + GDP <=> ADP + GTP (R00330, EC 2.7.4.6). Catalysed by nucleoside-diphosphate kinase: ndk.

Reaction sequence 24
1. UMP <=> UDP. ATP + UMP <=> ADP + UDP (R00158, EC 2.7.4.22). Catalysed by uridylate kinase: pyrH (APL_0569).
2. UDP <=> UTP. ATP + UDP <=> ADP + UTP (R00156, EC 2.7.4.6). Catalysed by nucleoside-diphosphate kinase: ndk.
3. UTP <=> CTP. ATP + UTP + Ammonia <=> ADP + Orthophosphate + CTP (R00571, EC 6.3.4.2). Catalysed by CTP synthase: pyrG (APL_0136). Alternatively: ATP + UTP + L-Glutamine + H2O <=> ADP + Orthophosphate + CTP + L-Glutamate (R00573, EC 6.3.4.2). Catalysed by CTP synthase: pyrG.
4. CTP <=> CDP. ATP + CDP <=> ADP + CTP (R00570, EC 2.7.4.6). Catalysed by nucleoside-diphosphate kinase: ndk.

Reaction sequence 25
1. Sedoheptulose 7-phosphate <=> D-glycero-beta-D-manno-Heptose 7-phosphate (R05645, EC 5.3.1.28). Catalysed by D-sedoheptulose 7-phosphate isomerase: lpcA (APL_0798).
2. D-glycero-beta-D-manno-Heptose 7-phosphate <=> D-glycero-beta-D-manno-Heptose 1,7-bisphosphate. ATP + D-glycero-beta-D-manno-Heptose 7-phosphate <=> ADP + D-glycero-beta-D-manno-Heptose 1,7-bisphosphate (R05646, EC 2.7.1.167). Catalysed by D-beta-D-heptose 7-phosphate kinase / D-beta-D-heptose 1-phosphate adenosyltransferase: hldE (APL_0402).
3. D-glycero-beta-D-manno-Heptose 1,7-bisphosphate <=> D-glycero-beta-D-manno-Heptose 1-phosphate. D-glycero-beta-D-manno-Heptose 1,7-bisphosphate + H2O <=> D-glycero-beta-D-manno-Heptose 1-phosphate + Orthophosphate (R05647, EC 3.1.3.82). Catalysed by D-glycero-D-manno-heptose 1,7-bisphosphate phosphatase: gmhB (APL_0845).
4. D-glycero-beta-D-manno-Heptose 1-phosphate <=> ADP-D-glycero-beta-D-manno-heptose. ATP + D-glycero-beta-D-manno-Heptose 1-phosphate <=> Diphosphate + ADP-D-glycero-beta-D-manno-heptose (R05644, EC 2.7.7.70). Catalysed by D-beta-D-heptose 7-phosphate kinase / D-beta-D-heptose 1-phosphate adenosyltransferase: hldE.
5. ADP-D-glycero-beta-D-manno-heptose <=> ADP-L-glycero-beta-D-manno-heptose (R05176, EC 5.1.3.20). Catalysed by ADP-L-glycero-D-manno-heptose 6-epimerase: hldD (APL_1710).

Reaction sequence 26
1. Pantothenate <=> D-4'-Phosphopantothenate. ATP + Pantothenate <=> ADP + D-4'-Phosphopantothenate (R03018, EC 2.7.1.33). Catalysed by type I pantothenate kinase: coaA (APL_1513).
2. D-4'-Phosphopantothenate <=> (R)-4'-Phosphopantothenoyl-L-cysteine. CTP + D-4'-Phosphopantothenate + L-Cysteine <=> CMP + Diphosphate + (R)-4'-Phosphopantothenoyl-L-cysteine (R04231, EC 6.3.2.5). Catalysed by phosphopantothenoylcysteine decarboxylase / phosphopantothenate---cysteine ligase: dfp (APL_1969).
3. (R)-4'-Phosphopantothenoyl-L-cysteine <=> Pantetheine 4'-phosphate. (R)-4'-Phosphopantothenoyl-L-cysteine <=> Pantetheine 4'-phosphate + CO2 (R03269, EC 4.1.1.36). Catalysed by phosphopantothenoylcysteine decarboxylase / phosphopantothenate---cysteine ligase: dfp.
4. Pantetheine 4'-phosphate <=> Dephospho-CoA. ATP + Pantetheine 4'-phosphate <=> Diphosphate + Dephospho-CoA (R03035, EC 2.7.7.3). Catalysed by pantetheine-phosphate adenylyltransferase: coaD (APL_1133).
5. Dephospho-CoA <=> CoA. ATP + Dephospho-CoA <=> ADP + CoA (R00130, EC 2.7.1.24). Catalysed by dephospho-CoA kinase: coaE (APL_0876).

Reaction sequence 27
1. Pimeloyl-[acyl-carrier protein] <=> 8-Amino-7-oxononanoate. Pimeloyl-[acyl-carrier protein] + L-Alanine <=> 8-Amino-7-oxononanoate + Acyl-carrier protein + CO2 (R10124, EC 2.3.1.47). Catalysed by 8-amino-7-oxononanoate synthase: bioF (APL_0941).
2. New starting compound: Pimeloyl-CoA <=> 8-Amino-7-oxononanoate. Pimeloyl-CoA + L-Alanine <=> 8-Amino-7-oxononanoate + CoA + CO2 (R03210, EC 2.3.1.47). Catalysed by 8-amino-7-oxononanoate synthase: bioF.
3. 8-Amino-7-oxononanoate <=> 7,8-Diaminononanoate. S-Adenosyl-L-methionine + 8-Amino-7-oxononanoate <=> S-Adenosyl-4-methylthio-2-oxobutanoate + 7,8-Diaminononanoate (R03231, EC 2.6.1.62). Catalysed by adenosylmethionine---8-amino-7-oxononanoate aminotransferase: bioA (APL_0942).
4. 7,8-Diaminononanoate <=> Dethiobiotin. ATP + 7,8-Diaminononanoate + CO2 <=> ADP + Orthophosphate + Dethiobiotin (R03182, EC 6.3.3.3). Catalysed by dethiobiotin synthetase: bioD1 (APL_0614), bioD2 (APL_0938).
5. Dethiobiotin <=> Biotin. Dethiobiotin + Sulfur donor + 2 S-Adenosyl-L-methionine + 2 e- + 2 H+ <=> Biotin + 2 L-Methionine + 2 5'-Deoxyadenosine (R01078, EC 2.8.1.6). Catalysed by biotin synthase: bioB (APL_0117).

Reaction sequence 28
1. Ascorbate <=> L-Ascorbate 6-phosphate. Protein N(pi)-phospho-L-histidine + Ascorbate <=> Protein histidine + L-Ascorbate 6-phosphate (R07671, EC 2.7.1.194). Catalysed by ascorbate PTS system EIIA or EIIAB component: ulaC (APL_1699); ascorbate PTS system EIIB component: ulaA (APL_1700), sgaB (APL_1715); ascorbate PTS system EIIC component: ulaA (APL_1700), ulaA (APL_1714).
2. L-Ascorbate 6-phosphate <=> 3-Dehydro-L-gulonate 6-phosphate. L-Ascorbate 6-phosphate + H2O <=> 3-Dehydro-L-gulonate 6-phosphate (R07677, EC 3.1.1.-). Catalysed by L-ascorbate 6-phosphate lactonase: ulaG (APL_1701).
3. 3-Dehydro-L-gulonate 6-phosphate <=> L-Xylulose 5-phosphate. 3-Dehydro-L-gulonate 6-phosphate + H+ <=> L-Xylulose 5-phosphate + CO2 (R07125, EC 4.1.1.85). Catalysed by 3-dehydro-L-gulonate-6-phosphate decarboxylase: ulaD (APL_1698).
4. L-Xylulose 5-phosphate <=> L-Ribulose 5-phosphate. L-Ribulose 5-phosphate <=> L-Xylulose 5-phosphate (R03244, EC 5.1.3.22). Catalysed by L-ribulose-5-phosphate 3-epimerase: APL_1703.
5. L-Ribulose 5-phosphate <=> D-Xylulose 5-phosphate (R05850, EC 5.1.3.4). Catalysed by L-ribulose-5-phosphate 4-epimerase: APL_1704.

Reaction sequence 29
1. GTP <=> (8S)-3',8-Cyclo-7,8-dihydroguanosine 5'-triphosphate. GTP + S-Adenosyl-L-methionine + Reduced acceptor <=> (8S)-3',8-Cyclo-7,8-dihydroguanosine 5'-triphosphate + 5'-Deoxyadenosine + L-Methionine + Acceptor (R09394, EC 4.1.99.22). Catalysed by GTP 3',8-cyclase: moaA (APL_0690).
2. (8S)-3',8-Cyclo-7,8-dihydroguanosine 5'-triphosphate <=> Precursor Z. (8S)-3',8-Cyclo-7,8-dihydroguanosine 5'-triphosphate + H2O <=> Precursor Z + Diphosphate (R11372, EC 4.6.1.17). Catalysed by cyclic pyranopterin monophosphate synthase: moaC (APL_0691).

Name of this pathway: Metabolic pathways - Actinobacillus pleuropneumoniae L20 (serotype 5b)
KEGG pathway apl01100
